AGORA2 Blautia nov ERR1022302: Tryptophan metabolism
Organism: Blautia nov ERR1022302
8 reactions and 7 genes.

1. anthranilate synthase, EC 4.1.3.27
   chorismate + L-glutamine => anthranilate + L-glutamate + H+ + Pyruvate  (cytosol)
   Genes: ERR1022302.contigs.RAST.CDS.3391 and ERR1022302.contigs.RAST.CDS.3392

2. anthranilate phosphoribosyltransferase, EC 2.4.2.18
   anthranilate + 5-Phospho-alpha-D-ribose 1-diphosphate => Diphosphate + N-(5-Phospho-D-ribosyl)anthranilate  (cytosol)
   Genes: ERR1022302.contigs.RAST.CDS.3390

3. phosphoribosylanthranilate isomerase, EC 5.3.1.24
   N-(5-Phospho-D-ribosyl)anthranilate <=> 1-(2-Carboxyphenylamino)-1-deoxy-D-ribulose 5-phosphate  (cytosol)
   Genes: ERR1022302.contigs.RAST.CDS.3388

4. indole-3-glycerol-phosphate synthase, EC 4.1.1.48
   1-(2-Carboxyphenylamino)-1-deoxy-D-ribulose 5-phosphate + H+ => C-(3-Indolyl)-glycerol 3-phosphate + CO2 + H2O  (cytosol)
   Genes: ERR1022302.contigs.RAST.CDS.3389

5. tryptophan synthase (indoleglycerol phosphate), EC 4.2.1.20
   C-(3-Indolyl)-glycerol 3-phosphate + L-serine => Glyceraldehyde 3-phosphate + H2O + L-tryptophan  (cytosol)
   Genes: ERR1022302.contigs.RAST.CDS.3386 and ERR1022302.contigs.RAST.CDS.3387

6. (1S,2R)-1-C-(indol-3-yl)glycerol 3-phosphate, EC 4.2.1.20
   C-(3-Indolyl)-glycerol 3-phosphate <=> Glyceraldehyde 3-phosphate + Indole  (cytosol)
   Genes: ERR1022302.contigs.RAST.CDS.3386 and ERR1022302.contigs.RAST.CDS.3387

7. tryptophan synthase (indole), EC 4.2.1.122, 4.2.1.20
   Indole + L-serine => H2O + L-tryptophan  (cytosol)
   Genes: ERR1022302.contigs.RAST.CDS.3387 and ERR1022302.contigs.RAST.CDS.3386

8. anthranilate synthase 2, EC 4.1.3.27
   chorismate + Ammonium => anthranilate + H2O + H+ + Pyruvate  (cytosol)
   Genes: ERR1022302.contigs.RAST.CDS.3392 and ERR1022302.contigs.RAST.CDS.3391

Genes: ERR1022302.contigs.RAST.CDS.3390, ERR1022302.contigs.RAST.CDS.3391, ERR1022302.contigs.RAST.CDS.3392, ERR1022302.contigs.RAST.CDS.3389, ERR1022302.contigs.RAST.CDS.3388, ERR1022302.contigs.RAST.CDS.3386, ERR1022302.contigs.RAST.CDS.3387